Path2Models BMID000000141304: Selenocompound metabolism
Organism: Escherichia coli (strain K12 / DH10B)
12 reactions and 16 genes.
The model assigns no subsystems; reactions are grouped by the KEGG pathway of their KEGG reaction, so a group may be only a fragment of its pathway. Arrows are two-way because the pipeline did not curate directions.

reaction | equation | compartment | EC | gene rule | PMID
MNXR15372_i: Hydrogen selenide:NADP+ oxidoreductase | 2 H(+) + 3 H2O + 3 NADP(+) + hydrogen selenide <-> 5 H(+) + selenous acid + 3 NADPH | intracellular | 1.8.1.2, 1.8.1.9 | ECDH10B_0958 | -
MNXR57135_i: selenite:reduced acceptor oxidoreductase | selenic acid + AH2 <-> selenous acid + H2O + an oxidized electron acceptor | intracellular | 1.97.1.9 | ECDH10B_1720 or ECDH10B_1721 or ECDH10B_3053 or ECDH10B_3055 or ECDH10B_3056 | -
MNXR57189_i: L-selenocysteine selenide-lyase (L-alanine-forming) | H(+) + L-alanine zwitterion + an oxidized electron acceptor + hydrogen selenide <-> AH2 + L-selenocysteine zwitterion | intracellular | 4.4.1.16 | ECDH10B_1814 | -
MNXR15849_i: O-phosphorylhomoserine:selenocysteine Se-(3-amino-3-carboxypropyl)transferase | H(+) + O-phosphonato-L-homoserine(2-) + L-selenocysteine zwitterion <-> H(+) + L-selenocystathionine + phosphate | intracellular | 2.5.1.-, 2.5.1.48 | ECDH10B_4128 | -
MNXR11613_i: O4-succinyl-L-homoserine:L-selenocysteine Se-(3-amino-3-carboxypropyl)transferase | H(+) + L-selenocystathionine + succinate(2-) <-> L-selenocysteine zwitterion + O-succinyl-L-homoserinate(1-) | intracellular | 2.5.1.48 | ECDH10B_4128 | -
MNXR15847_i: Selenocystathionine L-homocysteine-lyase (deaminating) | 2 H(+) + NH4(+) + pyruvate + selenohomocysteine <-> 2 H(+) + L-selenocystathionine + H2O | intracellular | 4.4.1.8 | ECDH10B_1755 or ECDH10B_3183 | -
MNXR4805_i: ATP:selenide, water phosphotransferase | H2O + ATP + hydrogen selenide <-> H(+) + selenophosphate + AMP + phosphate | intracellular | 2.7.9.3 | ECDH10B_1902 | -
MNXR55908_i: ATP:selenate adenylyltransferase | 2 H(+) + selenic acid + ATP <-> 2 H(+) + diphosphate(3-) + adenosine 5'-phosphoselenate | intracellular | 2.7.7.4 | ECDH10B_2919 or ECDH10B_2920 | -
MNXR59708_i: Selenomethionine:tRNAMet ligase (AMP-forming) | diphosphate(3-) + AMP + Sem-tRNA(Met) <-> L-selenomethionine + ATP + tRNA(Met) | intracellular | 6.1.1.10 | ECDH10B_2267 | -
MNXR61122_i: 5-methyltetrahydropteroyltri-L-glutamate:L-selenohomocysteine Se-methyltransferase | 5 H(+) + L-selenomethionine + tetrahydropteroyltri-L-glutamate(4-) <-> 5 H(+) + selenohomocysteine + 5-methyltetrahydropteroyltri-L-glutamate(4-) | intracellular | 2.1.1.13, 2.1.1.14 | ECDH10B_4020 or ECDH10B_4208 | -
MNXR61123_i: Se-methyl-L-selenocysteine methaneselenol-lyase (deaminating; pyruvate-forming) | H2O + Se-methyl-L-selenocysteine zwitterion <-> NH4(+) + pyruvate + methylselenol | intracellular | 4.4.1.16 | ECDH10B_1814 | -
MNXR61128_i: methaneselenol:NADP+ oxidoreductase | 2 H2O + 2 NADP(+) + methylselenol <-> 2 H(+) + Methylselenic acid + 2 NADPH | intracellular | 1.8.1.9 | ECDH10B_0958 | -